One subsystem of CAG-269_sp904419495 (ParkinsonLab/Chicken_microbiome), a genome-scale metabolic model of an organism or community that the file does not name: 9 reactions and 1 gene.

1. (3R)-3-Hydroxyacyl-CoA:NADP+ oxidoreductase, EC 1.1.1.36
   NADP + (R)-3-Hydroxyacyl-CoA ⇌ H+ + NADPH + 3-Oxoacyl-CoA  (cytosol)
   Genes: k141_516_10583_11326
   KEGG R01779; MetaNetX MNXR107165

2. 3_Hydroxybutyryl_CoA_reductase, EC 1.1.1.36
   NAD + M_3_Hydroxybutyryl_CoA ⇌ 2 H+ + NADH + Acetoacetyl-CoA  (cytosol)
   Genes: k141_516_10583_11326

3. (R)-3-Hydroxybutanoyl-CoA:NADP+ oxidoreductase, EC 1.1.1.36
   H+ + NADPH + Acetoacetyl-CoA → NADP + (R)-3-Hydroxybutanoyl-CoA  (cytosol)
   Genes: k141_516_10583_11326
   KEGG R01977; MetaNetX MNXR107256

4. (S)-3-Hydroxybutanoyl-CoA:NADP+ oxidoreductase, EC 1.1.1.36
   2 H+ + NADPH + Acetoacetyl-CoA → NADP + 3-Hydroxybutanoyl-CoA  (cytosol)
   Genes: k141_516_10583_11326
   KEGG R05576; MetaNetX MNXR109694

5. (3R)-3-Hydroxyacyl-CoA:NADP+ oxidoreductase, EC 1.1.1.36
   H+ + NADPH + 3-Oxodecanoyl-CoA ⇌ NADP + (R)-Hydroxydecanoyl-CoA  (cytosol)
   Genes: k141_516_10583_11326

6. (R)-Hydroxyacyl-CoA:NADP oxidoreductase, EC 1.1.1.36
   H+ + NADPH + 3-Oxododecanoyl-CoA ⇌ NADP + (R)-3-Hydroxydodecanoyl-CoA  (cytosol)
   Genes: k141_516_10583_11326

7. (3R)-3-Hydroxyacyl-CoA:NADP+ oxidoreductase, EC 1.1.1.36
   H+ + NADPH + 3-Oxotetradecanoyl-CoA ⇌ NADP + (R)-3-hydroxytetradecanoyl-coa  (cytosol)
   Genes: k141_516_10583_11326

8. (3R)-3-Hydroxyacyl-CoA:NADP+ oxidoreductase, EC 1.1.1.36
   H+ + NADPH + 3-Oxohexanoyl-CoA ⇌ NADP + (R)-Hydroxyhexanoyl-CoA  (cytosol)
   Genes: k141_516_10583_11326

9. (3R)-3-Hydroxyacyl-CoA:NADP+ oxidoreductase, EC 1.1.1.36
   H+ + NADPH + 3-Oxooctanoyl-CoA ⇌ NADP + (R)-Hydroxyoctanoyl-CoA  (cytosol)
   Genes: k141_516_10583_11326

Subsystem: polyhydroxybutanoate biosynthesis